Organism: Mus musculus
Category: Metabolic
Propagated by homology from PW035706

Reactions among these elements
1. Dihydroxyacetone phosphate + NADH => Glycerol 3-phosphate + NAD; catalyst: Glycerol-3-phosphate dehydrogenase [NAD(+)], cytoplasmic (Gpd1)
2. Eicosadienoyl-CoA + Glycerol 3-phosphate => Coenzyme A + LysoPA(20:2(11Z,14Z)/0:0); catalyst: Glycerol-3-phosphate acyltransferase (Gpam)
3. LysoPA(20:2(11Z,14Z)/0:0) + Osbondoyl-CoA => Coenzyme A + PA(20:2(11Z,14Z)/22:5(4Z,7Z,10Z,13Z,16Z)); catalyst: 1-Acyl-sn-glycerol-3-phosphate acyltransferase (Agpat2)
4. PA(20:2(11Z,14Z)/22:5(4Z,7Z,10Z,13Z,16Z)) + Water => DG(20:2(11Z,14Z)/22:5(4Z,7Z,10Z,13Z,16Z)/0:0) + Phosphate; catalyst: Phosphatidate phosphatase (Lpin1)
5. DG(20:2(11Z,14Z)/22:5(4Z,7Z,10Z,13Z,16Z)/0:0) + Adrenoyl-CoA => TG(20:2(11Z,14Z)/22:5(4Z,7Z,10Z,13Z,16Z)/22:4(7Z,10Z,13Z,16Z)) + Coenzyme A; catalyst: Diacylglycerol O-acyltransferase

Proteins
Glycerol-3-phosphate dehydrogenase [NAD(+)], cytoplasmic (Gpd1, P13707); Glycerol-3-phosphate dehydrogenase [NAD(+)], cytoplasmic (Gpd1, Q5DTS5); Glycerol-3-phosphate acyltransferase; 1-acyl-sn-glycerol-3-phosphate acyltransferase

Genes in the diagram
Gpam, Agpat1, Lpin1, Dgat1

Metabolites
Adrenoyl-CoA; Coenzyme A; DG(20:2(11Z,14Z)/22:5(4Z,7Z,10Z,13Z,16Z)/0:0); Dihydroxyacetone phosphate; Eicosadienoyl-CoA; Glycerol 3-phosphate; Hydrogen Ion; LysoPA(20:2(11Z,14Z)/0:0); NAD; NADH; Osbondoyl-CoA; PA(20:2(11Z,14Z)/22:5(4Z,7Z,10Z,13Z,16Z)); Phosphate; TG(20:2(11Z,14Z)/22:5(4Z,7Z,10Z,13Z,16Z)/22:4(7Z,10Z,13Z,16Z)); Water

Summary
A triglyceride (TG, triacylglycerol, TAG, or triacylglyceride) is an ester derived from glycerol and three fatty acids. Triglycerides are the main constituents of body fat in humans and other animals, as well as vegetable fat. They are also present in the blood to enable the bidirectional transference of adipose fat and blood glucose from the liver, and are a major component of human skin oils. (Wikipedia) De novo biosynthesis of triglycerides is also known as the phosphatidic acid pathway, and it is mainly associated with the liver and adipose tissue. All membrane-localized enzymes are coloured dark green in the image. First, dihydroxyacetone phosphate (or glycerone phosphate) from glycolysis is used by the cytosolic enzyme glycerol-3-phosphate dehydrogenase [NAD(+)] to synthesize sn-glycerol 3-phosphate. Second, the mitochondrial outer membrane enzyme glycerol-3-phosphate acyltransferase esterifies an acyl-group to the sn-1 position of sn-glycerol 3-phosphate to form 1-acyl-sn-glycerol 3-phosphate (lysophosphatidic acid or LPA). The next three steps are localized to the endoplasmic reticulum membrane. The enzyme 1-acyl-sn-glycerol-3-phosphate acyltransferase converts LPA into phosphatidic acid (1,2-diacyl-sn-glycerol 3-phosphate) by esterifying an acyl-group to the sn-2 position of the glycerol backbone. Next, magnesium-dependent phosphatidate phosphatase catalyzes the conversion of phosphatidic acid into diacylglycerol. Last, the enzyme diacylglycerol O-acyltransferase synthesizes triacylglycerol from diacylglycerol and a fatty acyl-CoA.

Pathway: De Novo Triacylglycerol Biosynthesis TG(20:2(11Z,14Z)/22:5(4Z,7Z,10Z,13Z,16Z)/22:4(7Z,10Z,13Z,16Z)) (PW142887)